Transport in an organism or community that the file does not name (part 1 of 8)
Subsystem of yeast-GEM (sys-bio/antimony), a genome-scale metabolic model of an organism or community that the file does not name. It holds 1104 reactions and 148 genes.
The model file names no subsystems; reactions are grouped by the subsystem or pathway that their identifiers have in BiGG, VMH, KEGG or MetaCyc, so a group may be only a fragment of its pathway.

- UDP-D-glucose [cytoplasm] => (1->6)-beta-D-glucan [cell envelope] + H+ [cytoplasm] + UDP [cytoplasm]. 1,6-beta-glucan synthase, encoded by SKN1 or KRE6. PMID 8321211.
- 0.748515 (1->3)-beta-D-glucan [cell envelope] + 0.250092 (1->6)-beta-D-glucan [cell envelope] + 0.361415 glycogen [cytoplasm] + 0.71094 mannan [cytoplasm] + 0.138276 trehalose [cytoplasm] => carbohydrate [cytoplasm]. carbohydrate pseudoreaction, no gene assigned.
- H2O [cytoplasm] + spermidine [cytoplasm] + ubiquinone-6 [mitochondrion] => 4-aminobutanal [cytoplasm] + trimethylenediamine [cytoplasm] + ubiquinol-6 [mitochondrion]. deoxyhypusine synthase, cytosolic/mitochondrial (EC 2.5.1.46), encoded by DYS1.
- ATP [cytoplasm] + glutathione [cytoplasm] + H2O [cytoplasm] => ADP [cytoplasm] + glutathione [vacuole] + H+ [cytoplasm] + phosphate [cytoplasm]. reduced glutathione via ABC system, encoded by YCF1. PMID 9729482.
- glutathione [cytoplasm] <=> glutathione [vacuole]. glutathione transport, encoded by YCF1 or BPT1. PMID 10790694.
- ATP [cytoplasm] + H2O [cytoplasm] + taurocholic acid [cytoplasm] => ADP [cytoplasm] + H+ [cytoplasm] + phosphate [cytoplasm] + taurocholic acid [vacuole]. taurcholate via ABC system, encoded by YBT1. PMID 9182565.
- ATP [cytoplasm] + H+ [cytoplasm] + H2O [cytoplasm] => ADP [cytoplasm] + 2 H+ [Golgi] + phosphate [cytoplasm]. V-ATPase, Golgi (EC 3.1.-.-, 3.6.3.14), encoded by (YPR170W-B and VMA2 and VMA1 and VMA4 and VMA16 and VMA3 and VMA5 and VMA6 and VMA8 and VMA11 and STV1 and VMA7 and VMA13 and VMA10 and VOA1 and VMA9) or (VMA2 and VMA1 and VMA4 and VMA16 and VMA3 and VMA5 and VMA6 and VMA8 and VMA11 and STV1 and VMA7 and VMA13 and VMA10 and VOA1 and VMA9). PMID 11278748, 11836511.
- ATP [cytoplasm] + H+ [cytoplasm] + H2O [cytoplasm] => ADP [cytoplasm] + 2 H+ [vacuole] + phosphate [cytoplasm]. V-ATPase, vacuole (EC 3.1.-.-, 3.6.3.14), encoded by (VMA2 and VMA1 and VMA3 and VMA8 and VMA7 and VMA16 and VMA10 and VMA5 and VMA6 and VPH1 and VMA4 and VMA11 and VMA13 and YPR170W-B and VOA1 and VMA9) or (VMA2 and VMA1 and VMA3 and VMA8 and VMA7 and VMA16 and VMA10 and VMA5 and VMA6 and VPH1 and VMA4 and VMA11 and VMA13 and VOA1 and VMA9). PMID 11278748, 11836511.
- (R,R)-2,3-butanediol [cytoplasm] <=> (R,R)-2,3-butanediol [extracellular]. (R,R)-butanediol transport, no gene assigned. PMID 10938079.
- 5-formyltetrahydrofolic acid [extracellular] <=> 5-formyltetrahydrofolic acid [cytoplasm]. 5-formyltetrahydrofolic acid transport, no gene assigned. PMID 8573145.
- adenosine [extracellular] + H+ [extracellular] => adenosine [cytoplasm] + H+ [cytoplasm]. adenosine transport, encoded by FUN26. PMID 10827169.
- ceramide-2' (C24) [endoplasmic reticulum] <=> ceramide-2' (C24) [Golgi]. ceramide-2' (sphinganine:n-C24:0OH) transport, no gene assigned. PMID 12484746.
- ceramide-2' (C24) [Golgi] + 1-phosphatidyl-1D-myo-inositol (1-16:0, 2-16:1) [Golgi membrane] => inositol-P-ceramide B' (C24) [Golgi] + diglyceride (1-16:0, 2-16:1) [Golgi membrane]. IPC synthase (PI (1-16:0, 2-16:1) ceramide-2' (C24)) (EC 2.-.-.-), encoded by KEI1 and AUR1. PMID 18296751, 9092515.
- inositol-P-ceramide B' (C24) [Golgi] => 0.910264 inositol-P-ceramide backbone [Golgi] + 0.284483 C18:0 chain [cytoplasm] + 0.368644 C24:0 chain [cytoplasm]. inositol-P-ceramide B' (C24) [Golgi] SLIME rxn, no gene assigned. pseudo-reaction part of the SLIMEr formalism (PR #112); units in mg/gDWh
- inositol-P-ceramide backbone [Golgi] => inositol-P-ceramide backbone [cytoplasm]. inositol-P-ceramide transport, no gene assigned. pseudo-reaction part of the SLIMEr formalism (PR #112); units in mg/gDWh
- inositol-P-ceramide B' (C24) [Golgi] <=> inositol-P-ceramide B' (C24) [endoplasmic reticulum]. IPC transport, no gene assigned.
- diglyceride (1-16:0, 2-16:1) [endoplasmic reticulum membrane] <=> diglyceride (1-16:0, 2-16:1) [Golgi membrane]. diglyceride (1-16:0, 2-16:1) transport, ER membrane-Golgi membrane, no gene assigned.
- ceramide-2' (C24) [Golgi] + 1-phosphatidyl-1D-myo-inositol (1-16:1, 2-16:1) [Golgi membrane] => inositol-P-ceramide B' (C24) [Golgi] + diglyceride (1-16:1, 2-16:1) [Golgi membrane]. IPC synthase (PI (1-16:1, 2-16:1) ceramide-2' (C24)) (EC 2.-.-.-), encoded by KEI1 and AUR1. PMID 18296751, 9092515.
- diglyceride (1-16:1, 2-16:1) [endoplasmic reticulum membrane] <=> diglyceride (1-16:1, 2-16:1) [Golgi membrane]. diglyceride (1-16:1, 2-16:1) transport, ER membrane-Golgi membrane, no gene assigned.
- ceramide-2' (C24) [Golgi] + 1-phosphatidyl-1D-myo-inositol (1-18:0, 2-16:1) [Golgi membrane] => inositol-P-ceramide B' (C24) [Golgi] + diglyceride (1-18:0, 2-16:1) [Golgi membrane]. IPC synthase (PI (1-18:0, 2-16:1) ceramide-2' (C24)) (EC 2.-.-.-), encoded by KEI1 and AUR1. PMID 18296751, 9092515.
- diglyceride (1-18:0, 2-16:1) [endoplasmic reticulum membrane] <=> diglyceride (1-18:0, 2-16:1) [Golgi membrane]. diglyceride (1-18:0, 2-16:1) transport, ER membrane-Golgi membrane, no gene assigned.
- ceramide-2' (C24) [Golgi] + 1-phosphatidyl-1D-myo-inositol (1-18:1, 2-16:1) [Golgi membrane] => inositol-P-ceramide B' (C24) [Golgi] + diglyceride (1-18:1, 2-16:1) [Golgi membrane]. IPC synthase (PI (1-18:1, 2-16:1) ceramide-2' (C24)) (EC 2.-.-.-), encoded by KEI1 and AUR1. PMID 18296751, 9092515.
- diglyceride (1-18:1, 2-16:1) [endoplasmic reticulum membrane] <=> diglyceride (1-18:1, 2-16:1) [Golgi membrane]. diglyceride (1-18:1, 2-16:1) transport, ER membrane-Golgi membrane, no gene assigned.
- ceramide-2' (C24) [Golgi] + 1-phosphatidyl-1D-myo-inositol (1-16:0, 2-18:1) [Golgi membrane] => inositol-P-ceramide B' (C24) [Golgi] + diglyceride (1-16:0, 2-18:1) [Golgi membrane]. IPC synthase (PI (1-16:0, 2-18:1) ceramide-2' (C24)) (EC 2.-.-.-), encoded by KEI1 and AUR1. PMID 18296751, 9092515.
- diglyceride (1-16:0, 2-18:1) [endoplasmic reticulum membrane] <=> diglyceride (1-16:0, 2-18:1) [Golgi membrane]. diglyceride (1-16:0, 2-18:1) transport, ER membrane-Golgi membrane, no gene assigned.
- ceramide-2' (C24) [Golgi] + 1-phosphatidyl-1D-myo-inositol (1-16:1, 2-18:1) [Golgi membrane] => inositol-P-ceramide B' (C24) [Golgi] + diglyceride (1-16:1, 2-18:1) [Golgi membrane]. IPC synthase (PI (1-16:1, 2-18:1) ceramide-2' (C24)) (EC 2.-.-.-), encoded by KEI1 and AUR1. PMID 18296751, 9092515.
- diglyceride (1-16:1, 2-18:1) [endoplasmic reticulum membrane] <=> diglyceride (1-16:1, 2-18:1) [Golgi membrane]. diglyceride (1-16:1, 2-18:1) transport, ER membrane-Golgi membrane, no gene assigned.
- ceramide-2' (C24) [Golgi] + 1-phosphatidyl-1D-myo-inositol (1-18:0, 2-18:1) [Golgi membrane] => inositol-P-ceramide B' (C24) [Golgi] + diglyceride (1-18:0, 2-18:1) [Golgi membrane]. IPC synthase (PI (1-18:0, 2-18:1) ceramide-2' (C24)) (EC 2.-.-.-), encoded by KEI1 and AUR1. PMID 18296751, 9092515.
- diglyceride (1-18:0, 2-18:1) [endoplasmic reticulum membrane] <=> diglyceride (1-18:0, 2-18:1) [Golgi membrane]. diglyceride (1-18:0, 2-18:1) transport, ER membrane-Golgi membrane, no gene assigned.
- ceramide-2' (C24) [Golgi] + 1-phosphatidyl-1D-myo-inositol (1-18:1, 2-18:1) [Golgi membrane] => inositol-P-ceramide B' (C24) [Golgi] + diglyceride (1-18:1, 2-18:1) [Golgi membrane]. IPC synthase (PI (1-18:1, 2-18:1) ceramide-2' (C24)) (EC 2.-.-.-), encoded by KEI1 and AUR1. PMID 18296751, 9092515.
- diglyceride (1-18:1, 2-18:1) [endoplasmic reticulum membrane] <=> diglyceride (1-18:1, 2-18:1) [Golgi membrane]. diglyceride (1-18:1, 2-18:1) transport, ER membrane-Golgi membrane, no gene assigned.
- ceramide-2' (C24) [Golgi] => 0.668141 ceramide backbone [Golgi] + 0.284483 C18:0 chain [cytoplasm] + 0.368644 C24:0 chain [cytoplasm]. ceramide-2' (C24) [Golgi] SLIME rxn, no gene assigned. pseudo-reaction part of the SLIMEr formalism (PR #112); units in mg/gDWh
- ceramide backbone [Golgi] => ceramide backbone [cytoplasm]. ceramide transport, no gene assigned. pseudo-reaction part of the SLIMEr formalism (PR #112); units in mg/gDWh
- ceramide-2' (C26) [endoplasmic reticulum] <=> ceramide-2' (C26) [Golgi]. ceramide-2' (sphinganine:n-C26:0OH) transport, no gene assigned. PMID 12484746.
- ceramide-2' (C26) [Golgi] + 1-phosphatidyl-1D-myo-inositol (1-16:0, 2-16:1) [Golgi membrane] => inositol-P-ceramide B' (C26) [Golgi] + diglyceride (1-16:0, 2-16:1) [Golgi membrane]. IPC synthase (PI (1-16:0, 2-16:1) ceramide-2' (C26)) (EC 2.-.-.-), encoded by KEI1 and AUR1. PMID 18296751, 9092515.
- inositol-P-ceramide B' (C26) [Golgi] => 0.938317 inositol-P-ceramide backbone [Golgi] + 0.284483 C18:0 chain [cytoplasm] + 0.396698 C26:0 chain [cytoplasm]. inositol-P-ceramide B' (C26) [Golgi] SLIME rxn, no gene assigned. pseudo-reaction part of the SLIMEr formalism (PR #112); units in mg/gDWh
- inositol-P-ceramide B' (C26) [Golgi] <=> inositol-P-ceramide B' (C26) [endoplasmic reticulum]. IPC transport, no gene assigned.
- ceramide-2' (C26) [Golgi] + 1-phosphatidyl-1D-myo-inositol (1-16:1, 2-16:1) [Golgi membrane] => inositol-P-ceramide B' (C26) [Golgi] + diglyceride (1-16:1, 2-16:1) [Golgi membrane]. IPC synthase (PI (1-16:1, 2-16:1) ceramide-2' (C26)) (EC 2.-.-.-), encoded by KEI1 and AUR1. PMID 18296751, 9092515.
- ceramide-2' (C26) [Golgi] + 1-phosphatidyl-1D-myo-inositol (1-18:0, 2-16:1) [Golgi membrane] => inositol-P-ceramide B' (C26) [Golgi] + diglyceride (1-18:0, 2-16:1) [Golgi membrane]. IPC synthase (PI (1-18:0, 2-16:1) ceramide-2' (C26)) (EC 2.-.-.-), encoded by KEI1 and AUR1. PMID 18296751, 9092515.
- ceramide-2' (C26) [Golgi] + 1-phosphatidyl-1D-myo-inositol (1-18:1, 2-16:1) [Golgi membrane] => inositol-P-ceramide B' (C26) [Golgi] + diglyceride (1-18:1, 2-16:1) [Golgi membrane]. IPC synthase (PI (1-18:1, 2-16:1) ceramide-2' (C26)) (EC 2.-.-.-), encoded by KEI1 and AUR1. PMID 18296751, 9092515.
- ceramide-2' (C26) [Golgi] + 1-phosphatidyl-1D-myo-inositol (1-16:0, 2-18:1) [Golgi membrane] => inositol-P-ceramide B' (C26) [Golgi] + diglyceride (1-16:0, 2-18:1) [Golgi membrane]. IPC synthase (PI (1-16:0, 2-18:1) ceramide-2' (C26)) (EC 2.-.-.-), encoded by KEI1 and AUR1. PMID 18296751, 9092515.
- ceramide-2' (C26) [Golgi] + 1-phosphatidyl-1D-myo-inositol (1-16:1, 2-18:1) [Golgi membrane] => inositol-P-ceramide B' (C26) [Golgi] + diglyceride (1-16:1, 2-18:1) [Golgi membrane]. IPC synthase (PI (1-16:1, 2-18:1) ceramide-2' (C26)) (EC 2.-.-.-), encoded by KEI1 and AUR1. PMID 18296751, 9092515.
- ceramide-2' (C26) [Golgi] + 1-phosphatidyl-1D-myo-inositol (1-18:0, 2-18:1) [Golgi membrane] => inositol-P-ceramide B' (C26) [Golgi] + diglyceride (1-18:0, 2-18:1) [Golgi membrane]. IPC synthase (PI (1-18:0, 2-18:1) ceramide-2' (C26)) (EC 2.-.-.-), encoded by KEI1 and AUR1. PMID 18296751, 9092515.
- ceramide-2' (C26) [Golgi] + 1-phosphatidyl-1D-myo-inositol (1-18:1, 2-18:1) [Golgi membrane] => inositol-P-ceramide B' (C26) [Golgi] + diglyceride (1-18:1, 2-18:1) [Golgi membrane]. IPC synthase (PI (1-18:1, 2-18:1) ceramide-2' (C26)) (EC 2.-.-.-), encoded by KEI1 and AUR1. PMID 18296751, 9092515.
- ceramide-2' (C26) [Golgi] => 0.696195 ceramide backbone [Golgi] + 0.284483 C18:0 chain [cytoplasm] + 0.396698 C26:0 chain [cytoplasm]. ceramide-2' (C26) [Golgi] SLIME rxn, no gene assigned. pseudo-reaction part of the SLIMEr formalism (PR #112); units in mg/gDWh
- ceramide-3 (C24) [endoplasmic reticulum] <=> ceramide-3 (C24) [Golgi]. ceramide-3 (Phytosphingosine:n-C24:0OH) transport, no gene assigned. PMID 12484746.
- ceramide-3 (C24) [Golgi] + 1-phosphatidyl-1D-myo-inositol (1-16:0, 2-16:1) [Golgi membrane] => inositol-P-ceramide C (C24) [Golgi] + diglyceride (1-16:0, 2-16:1) [Golgi membrane]. IPC synthase (PI (1-16:0, 2-16:1) ceramide-3 (C24)) (EC 2.-.-.-), encoded by KEI1 and AUR1. PMID 18296751, 9092515.
- inositol-P-ceramide C (C24) [Golgi] => 0.926263 inositol-P-ceramide backbone [Golgi] + 0.284483 C18:0 chain [cytoplasm] + 0.368644 C24:0 chain [cytoplasm]. inositol-P-ceramide C (C24) [Golgi] SLIME rxn, no gene assigned. pseudo-reaction part of the SLIMEr formalism (PR #112); units in mg/gDWh
- inositol-P-ceramide C (C24) [Golgi] <=> inositol-P-ceramide C (C24) [endoplasmic reticulum]. IPC transport, no gene assigned.
- ceramide-3 (C24) [Golgi] + 1-phosphatidyl-1D-myo-inositol (1-16:1, 2-16:1) [Golgi membrane] => inositol-P-ceramide C (C24) [Golgi] + diglyceride (1-16:1, 2-16:1) [Golgi membrane]. IPC synthase (PI (1-16:1, 2-16:1) ceramide-3 (C24)) (EC 2.-.-.-), encoded by KEI1 and AUR1. PMID 18296751, 9092515.
- ceramide-3 (C24) [Golgi] + 1-phosphatidyl-1D-myo-inositol (1-18:0, 2-16:1) [Golgi membrane] => inositol-P-ceramide C (C24) [Golgi] + diglyceride (1-18:0, 2-16:1) [Golgi membrane]. IPC synthase (PI (1-18:0, 2-16:1) ceramide-3 (C24)) (EC 2.-.-.-), encoded by KEI1 and AUR1. PMID 18296751, 9092515.
- ceramide-3 (C24) [Golgi] + 1-phosphatidyl-1D-myo-inositol (1-18:1, 2-16:1) [Golgi membrane] => inositol-P-ceramide C (C24) [Golgi] + diglyceride (1-18:1, 2-16:1) [Golgi membrane]. IPC synthase (PI (1-18:1, 2-16:1) ceramide-3 (C24)) (EC 2.-.-.-), encoded by KEI1 and AUR1. PMID 18296751, 9092515.
- ceramide-3 (C24) [Golgi] + 1-phosphatidyl-1D-myo-inositol (1-16:0, 2-18:1) [Golgi membrane] => inositol-P-ceramide C (C24) [Golgi] + diglyceride (1-16:0, 2-18:1) [Golgi membrane]. IPC synthase (PI (1-16:0, 2-18:1) ceramide-3 (C24)) (EC 2.-.-.-), encoded by KEI1 and AUR1. PMID 18296751, 9092515.
- ceramide-3 (C24) [Golgi] + 1-phosphatidyl-1D-myo-inositol (1-16:1, 2-18:1) [Golgi membrane] => inositol-P-ceramide C (C24) [Golgi] + diglyceride (1-16:1, 2-18:1) [Golgi membrane]. IPC synthase (PI (1-16:1, 2-18:1) ceramide-3 (C24)) (EC 2.-.-.-), encoded by KEI1 and AUR1. PMID 18296751, 9092515.
- ceramide-3 (C24) [Golgi] + 1-phosphatidyl-1D-myo-inositol (1-18:0, 2-18:1) [Golgi membrane] => inositol-P-ceramide C (C24) [Golgi] + diglyceride (1-18:0, 2-18:1) [Golgi membrane]. IPC synthase (PI (1-18:0, 2-18:1) ceramide-3 (C24)) (EC 2.-.-.-), encoded by KEI1 and AUR1. PMID 18296751, 9092515.
- ceramide-3 (C24) [Golgi] + 1-phosphatidyl-1D-myo-inositol (1-18:1, 2-18:1) [Golgi membrane] => inositol-P-ceramide C (C24) [Golgi] + diglyceride (1-18:1, 2-18:1) [Golgi membrane]. IPC synthase (PI (1-18:1, 2-18:1) ceramide-3 (C24)) (EC 2.-.-.-), encoded by KEI1 and AUR1. PMID 18296751, 9092515.
- ceramide-3 (C24) [Golgi] => 0.684141 ceramide backbone [Golgi] + 0.284483 C18:0 chain [cytoplasm] + 0.368644 C24:0 chain [cytoplasm]. ceramide-3 (C24) [Golgi] SLIME rxn, no gene assigned. pseudo-reaction part of the SLIMEr formalism (PR #112); units in mg/gDWh
- ceramide-3 (C26) [endoplasmic reticulum] <=> ceramide-3 (C26) [Golgi]. ceramide-3 (Phytosphingosine:n-C26:0OH) transport, no gene assigned. PMID 12484746.
- ceramide-3 (C26) [Golgi] + 1-phosphatidyl-1D-myo-inositol (1-16:0, 2-16:1) [Golgi membrane] => inositol-P-ceramide C (C26) [Golgi] + diglyceride (1-16:0, 2-16:1) [Golgi membrane]. IPC synthase (PI (1-16:0, 2-16:1) ceramide-3 (C26)) (EC 2.-.-.-), encoded by KEI1 and AUR1. PMID 18296751, 9092515.
- inositol-P-ceramide C (C26) [Golgi] => 0.954317 inositol-P-ceramide backbone [Golgi] + 0.284483 C18:0 chain [cytoplasm] + 0.396698 C26:0 chain [cytoplasm]. inositol-P-ceramide C (C26) [Golgi] SLIME rxn, no gene assigned. pseudo-reaction part of the SLIMEr formalism (PR #112); units in mg/gDWh
- inositol-P-ceramide C (C26) [Golgi] <=> inositol-P-ceramide C (C26) [endoplasmic reticulum]. IPC transport, no gene assigned.
- ceramide-3 (C26) [Golgi] + 1-phosphatidyl-1D-myo-inositol (1-16:1, 2-16:1) [Golgi membrane] => inositol-P-ceramide C (C26) [Golgi] + diglyceride (1-16:1, 2-16:1) [Golgi membrane]. IPC synthase (PI (1-16:1, 2-16:1) ceramide-3 (C26)) (EC 2.-.-.-), encoded by KEI1 and AUR1. PMID 18296751, 9092515.
- ceramide-3 (C26) [Golgi] + 1-phosphatidyl-1D-myo-inositol (1-18:0, 2-16:1) [Golgi membrane] => inositol-P-ceramide C (C26) [Golgi] + diglyceride (1-18:0, 2-16:1) [Golgi membrane]. IPC synthase (PI (1-18:0, 2-16:1) ceramide-3 (C26)) (EC 2.-.-.-), encoded by KEI1 and AUR1. PMID 18296751, 9092515.
- ceramide-3 (C26) [Golgi] + 1-phosphatidyl-1D-myo-inositol (1-18:1, 2-16:1) [Golgi membrane] => inositol-P-ceramide C (C26) [Golgi] + diglyceride (1-18:1, 2-16:1) [Golgi membrane]. IPC synthase (PI (1-18:1, 2-16:1) ceramide-3 (C26)) (EC 2.-.-.-), encoded by KEI1 and AUR1. PMID 18296751, 9092515.
- ceramide-3 (C26) [Golgi] + 1-phosphatidyl-1D-myo-inositol (1-16:0, 2-18:1) [Golgi membrane] => inositol-P-ceramide C (C26) [Golgi] + diglyceride (1-16:0, 2-18:1) [Golgi membrane]. IPC synthase (PI (1-16:0, 2-18:1) ceramide-3 (C26)) (EC 2.-.-.-), encoded by KEI1 and AUR1. PMID 18296751, 9092515.
- ceramide-3 (C26) [Golgi] + 1-phosphatidyl-1D-myo-inositol (1-16:1, 2-18:1) [Golgi membrane] => inositol-P-ceramide C (C26) [Golgi] + diglyceride (1-16:1, 2-18:1) [Golgi membrane]. IPC synthase (PI (1-16:1, 2-18:1) ceramide-3 (C26)) (EC 2.-.-.-), encoded by KEI1 and AUR1. PMID 18296751, 9092515.
- ceramide-3 (C26) [Golgi] + 1-phosphatidyl-1D-myo-inositol (1-18:0, 2-18:1) [Golgi membrane] => inositol-P-ceramide C (C26) [Golgi] + diglyceride (1-18:0, 2-18:1) [Golgi membrane]. IPC synthase (PI (1-18:0, 2-18:1) ceramide-3 (C26)) (EC 2.-.-.-), encoded by KEI1 and AUR1. PMID 18296751, 9092515.
- ceramide-3 (C26) [Golgi] + 1-phosphatidyl-1D-myo-inositol (1-18:1, 2-18:1) [Golgi membrane] => inositol-P-ceramide C (C26) [Golgi] + diglyceride (1-18:1, 2-18:1) [Golgi membrane]. IPC synthase (PI (1-18:1, 2-18:1) ceramide-3 (C26)) (EC 2.-.-.-), encoded by KEI1 and AUR1. PMID 18296751, 9092515.
- ceramide-3 (C26) [Golgi] => 0.712194 ceramide backbone [Golgi] + 0.284483 C18:0 chain [cytoplasm] + 0.396698 C26:0 chain [cytoplasm]. ceramide-3 (C26) [Golgi] SLIME rxn, no gene assigned. pseudo-reaction part of the SLIMEr formalism (PR #112); units in mg/gDWh
- CMP [mitochondrion] + CTP [cytoplasm] + H+ [cytoplasm] => CMP [cytoplasm] + CTP [mitochondrion] + H+ [mitochondrion]. CTP transport, encoded by RIM2. PMID 16844075.
- CTP [mitochondrion] <=> CTP [mitochondrial membrane]. CTP transport, mitochondrion-mitochondrial membrane, encoded by RIM2.
- cytidine [extracellular] + H+ [extracellular] => cytidine [cytoplasm] + H+ [cytoplasm]. cytidine transport, encoded by FUN26. PMID 10827170.
- cytosine [extracellular] + H+ [extracellular] => cytosine [cytoplasm] + H+ [cytoplasm]. cytosine transport, encoded by FCY2 or FCY21 or FCY22 or TPN1.
- D-galactose [extracellular] + H+ [extracellular] => D-galactose [cytoplasm] + H+ [cytoplasm]. D-galactose transport, encoded by STL1 or HXT10 or HXT9 or GAL2 or HXT14 or HXT11.
- D-galactose [cytoplasm] <=> D-galactose [vacuole]. Probable metabolite transport protein YBR241C, encoded by YBR241C or VPS73. added after new annotation (PR #142)
- ergosterol [cell envelope] <=> ergosterol [cytoplasm]. ergosterol transport, encoded by PDR11 or AUS1. PMID 17434796.
- ergosterol [cytoplasm] <=> ergosterol [lipid particle]. ergosterol transport, no gene assigned.
- ergosterol [cytoplasm] <=> ergosterol [endoplasmic reticulum membrane]. ergosterol transport, cytoplasm-ER membrane, no gene assigned.
- ergosterol [endoplasmic reticulum] <=> ergosterol [endoplasmic reticulum membrane]. ergosterol transport, ER-ER membrane, no gene assigned.
- fecosterol [cell envelope] <=> fecosterol [cytoplasm]. fecosterol transport, encoded by PDR11 or AUS1. PMID 17434796.
- fecosterol [cytoplasm] <=> fecosterol [endoplasmic reticulum membrane]. fecosterol transport, cytoplasm-ER membrane, no gene assigned.
- fecosterol [endoplasmic reticulum membrane] <=> fecosterol [lipid particle]. fecosterol transport, ER membrane-lipid particle, no gene assigned.
- folate [extracellular] <=> folate [cytoplasm]. folic acid transport, no gene assigned. PMID 15215118.
- H+ [extracellular] + myo-inositol [extracellular] => H+ [cytoplasm] + myo-inositol [cytoplasm]. inositol transport, encoded by ITR1 or ITR2.
- myo-inositol [cytoplasm] <=> myo-inositol [endoplasmic reticulum membrane]. myo-inositol transport, cytoplasm-ER membrane, no gene assigned.
- H+ [extracellular] + L-asparagine [extracellular] <=> H+ [cytoplasm] + L-asparagine [cytoplasm]. L-asparagine transport, encoded by AGP1 or GNP1 or GAP1 or DIP5. PMID 8660458.
- H+ [extracellular] + L-aspartate [extracellular] <=> H+ [cytoplasm] + L-aspartate [cytoplasm]. L-aspartate transport, encoded by AGP3 or GAP1 or DIP5.
- H+ [extracellular] + L-glutamate [extracellular] <=> H+ [cytoplasm] + L-glutamate [cytoplasm]. L-glutamate transport, encoded by AGP1 or AGP3 or GAP1 or DIP5.
- L-glutamate [cytoplasm] <=> L-glutamate [nucleus]. L-glutamate transport, no gene assigned.
- H+ [extracellular] + L-histidine [extracellular] <=> H+ [cytoplasm] + L-histidine [cytoplasm]. L-histidine transport, encoded by TAT1 or HIP1 or GAP1.
- L-histidine [cytoplasm] => L-histidine [mitochondrion]. L-histidine transport, mitochondrial, encoded by RTC2.
- L-histidine [vacuole] <=> L-histidine [cytoplasm]. Probable vacuolar amino acid transporter YPQ3 (PQ-loop repeat-containing protein 3) (Protein RTC2) (Restriction of telomere capping protein 2), encoded by RTC2 or YPQ2. added after new annotation (PR #142)
- L-isoleucine [vacuole] <=> L-isoleucine [cytoplasm]. L-isoleucine transport, encoded by ATG22. PMID 17021250.
- H+ [extracellular] + L-isoleucine [extracellular] <=> H+ [cytoplasm] + L-isoleucine [cytoplasm]. L-isoleucine transport, encoded by BAP2 or TAT1 or AGP1 or BAP3 or GAP1.
- L-leucine [vacuole] <=> L-leucine [cytoplasm]. L-leucine transport, vacuoluar, encoded by ATG22. PMID 17021250.
- H+ [extracellular] + L-leucine [extracellular] <=> H+ [cytoplasm] + L-leucine [cytoplasm]. L-leucine transport, encoded by BAP2 or TAT1 or AGP1 or BAP3 or GNP1 or GAP1.
- H+ [extracellular] + L-phenylalanine [extracellular] <=> H+ [cytoplasm] + L-phenylalanine [cytoplasm]. L-phenylalanine transport, encoded by BAP2 or AGP1 or BAP3 or GAP1 or TAT2.
- L-phenylalanine [cytoplasm] => L-phenylalanine [mitochondrion]. phenylalanine transport, no gene assigned.
- H+ [extracellular] + L-serine [extracellular] <=> H+ [cytoplasm] + L-serine [cytoplasm]. L-serine transport, encoded by AGP1 or GNP1 or AGP3 or GAP1 or DIP5 or TMS1.
- L-serine [cytoplasm] <=> L-serine [endoplasmic reticulum]. L-serine transport, encoded by GAP1.
- L-serine [cytoplasm] <=> L-serine [endoplasmic reticulum membrane]. L-serine transport, cytoplasm-ER membrane, encoded by GAP1.
- H+ [extracellular] + L-threonine [extracellular] <=> H+ [cytoplasm] + L-threonine [cytoplasm]. L-threonine transport, encoded by TAT1 or AGP1 or BAP3 or GNP1 or GAP1. PMID 9489675.
- L-threonine [cytoplasm] <=> L-threonine [vacuole]. L-threonine transport, vacuoluar, no gene assigned. added after the Biolog update (PR #149); L-threonine_N Source
- H+ [extracellular] + L-tryptophan [extracellular] <=> H+ [cytoplasm] + L-tryptophan [cytoplasm]. L-tryptophan transport, encoded by BAP2 or TAT1 or BAP3 or GAP1 or TAT2. PMID 9573211.
- L-tryptophan [cytoplasm] => L-tryptophan [mitochondrion]. tryptophan transport, no gene assigned.
- L-tyrosine [vacuole] <=> L-tyrosine [cytoplasm]. L-tyrosine transport, encoded by ATG22. PMID 17021250.
- H+ [extracellular] + L-tyrosine [extracellular] <=> H+ [cytoplasm] + L-tyrosine [cytoplasm]. L-tyrosine transport, encoded by BAP2 or TAT1 or AGP1 or BAP3 or GAP1 or TAT2.
- L-tyrosine [cytoplasm] <=> L-tyrosine [peroxisome]. tyrosine transport, no gene assigned.
- H+ [extracellular] + L-valine [extracellular] <=> H+ [cytoplasm] + L-valine [cytoplasm]. L-valine transport, encoded by BAP2 or TAT1 or AGP1 or BAP3 or GAP1.
- N,N'-diformyldityrosine [cytoplasm] => N,N'-diformyldityrosine [extracellular]. N,N'-diformyldityrosine transport, encoded by DTR1. PMID 12455697.
- dAMP [mitochondrion] + NAD [cytoplasm] => dAMP [cytoplasm] + NAD [mitochondrion]. NAD transport, encoded by YIA6. PMID 16291748.
- AMP [mitochondrion] + NAD [cytoplasm] => AMP [cytoplasm] + NAD [mitochondrion]. NAD transport, encoded by YIA6. PMID 16291748.
- dGMP [mitochondrion] + NAD [cytoplasm] => dGMP [cytoplasm] + NAD [mitochondrion]. NAD transport, encoded by YIA6. PMID 16291748.
- H+ [vacuole] + putrescine [cytoplasm] <=> H+ [cytoplasm] + putrescine [vacuole]. putrescine transport, encoded by TPO1 or TPO4. PMID 11171066.
- H+ [extracellular] + pyridoxine [extracellular] <=> H+ [cytoplasm] + pyridoxine [cytoplasm]. pyridoxine symport, encoded by TPN1. PMID 12649274.
- H+ [vacuole] + spermidine [cytoplasm] <=> H+ [cytoplasm] + spermidine [vacuole]. spermidine transport, encoded by TPO1 or TPO4. PMID 11171066.
- H+ [vacuole] + spermine [cytoplasm] <=> H+ [cytoplasm] + spermine [vacuole]. spermine transport, encoded by TPO2 or TPO1 or TPO4 or TPO3. PMID 11171066.
- H+ [extracellular] + uracil [extracellular] => H+ [cytoplasm] + uracil [cytoplasm]. uracil transport, encoded by FUR4.
- FMN [mitochondrion] + H+ [cytoplasm] + UMP [mitochondrion] + UTP [cytoplasm] => FMN [cytoplasm] + H+ [mitochondrion] + UMP [cytoplasm] + UTP [mitochondrion]. UTP transport, encoded by RIM2. PMID 16844075.
- UMP [extracellular] <=> UMP [cytoplasm]. UMP transport, no gene assigned. added after the Biolog update (PR #149); rhea:27926;UMP_P Source
- UMP [cytoplasm] <=> UMP [Golgi]. UMP transport, no gene assigned. added after Gapfilling (PR #185); rhea:27926; unknown transporter
- UMP [cytoplasm] <=> UMP [endoplasmic reticulum]. UMP transport, no gene assigned. added after Gapfilling (PR #185); rhea:27926; unknown transporter
- zymosterol [extracellular] <=> zymosterol [cell envelope]. zymosterol transport, encoded by PDR11 or AUS1. PMID 12077145.
- zymosterol [cell envelope] <=> zymosterol [cytoplasm]. zymosterol transport, encoded by PDR11 or AUS1.
- zymosterol [cytoplasm] <=> zymosterol [endoplasmic reticulum membrane]. zymosterol transport, cytoplasm-ER membrane, no gene assigned.
- zymosterol [endoplasmic reticulum membrane] <=> zymosterol [lipid particle]. zymosterol transport, ER membrane-lipid particle, no gene assigned.
- ATP [cytoplasm] + H2O [cytoplasm] + lauroyl-CoA [cytoplasm] => ADP [cytoplasm] + H+ [cytoplasm] + lauroyl-CoA [peroxisome] + phosphate [cytoplasm]. fatty acyl-CoA transport via ABC system (C12:0), encoded by PXA2 and PXA1. PMID 17010456.
- ATP [cytoplasm] + H2O [cytoplasm] + myristoyl-CoA [cytoplasm] => ADP [cytoplasm] + H+ [cytoplasm] + myristoyl-CoA [peroxisome] + phosphate [cytoplasm]. fatty acyl-CoA transport via ABC system (C14:0), encoded by PXA2 and PXA1. PMID 17010456.
- ATP [cytoplasm] + H2O [cytoplasm] + palmitoleoyl-CoA(4-) [cytoplasm] => ADP [cytoplasm] + H+ [cytoplasm] + phosphate [cytoplasm] + palmitoleoyl-CoA(4-) [peroxisome]. fatty acyl-CoA transport via ABC system (C16:1), encoded by PXA2 and PXA1. PMID 17010456.
- ATP [cytoplasm] + H2O [cytoplasm] + oleoyl-CoA [cytoplasm] => ADP [cytoplasm] + H+ [cytoplasm] + oleoyl-CoA [peroxisome] + phosphate [cytoplasm]. fatty acyl-CoA transport via ABC system (C18:1), encoded by PXA2 and PXA1. PMID 17010456.
- mannosylinositol phosphorylceramide B' (C24) [Golgi] => 1.07241 mannosylinositol phosphorylceramide backbone [Golgi] + 0.284483 C18:0 chain [cytoplasm] + 0.368644 C24:0 chain [cytoplasm]. mannosylinositol phosphorylceramide B' (C24) [Golgi] SLIME rxn, no gene assigned. pseudo-reaction part of the SLIMEr formalism (PR #112); units in mg/gDWh
- mannosylinositol phosphorylceramide backbone [Golgi] => mannosylinositol phosphorylceramide backbone [cytoplasm]. mannosylinositol phosphorylceramide transport, no gene assigned. pseudo-reaction part of the SLIMEr formalism (PR #112); units in mg/gDWh
- mannosylinositol phosphorylceramide B' (C26) [Golgi] => 1.10046 mannosylinositol phosphorylceramide backbone [Golgi] + 0.284483 C18:0 chain [cytoplasm] + 0.396698 C26:0 chain [cytoplasm]. mannosylinositol phosphorylceramide B' (C26) [Golgi] SLIME rxn, no gene assigned. pseudo-reaction part of the SLIMEr formalism (PR #112); units in mg/gDWh
- mannosylinositol phosphorylceramide C (C24) [Golgi] => 1.08841 mannosylinositol phosphorylceramide backbone [Golgi] + 0.284483 C18:0 chain [cytoplasm] + 0.368644 C24:0 chain [cytoplasm]. mannosylinositol phosphorylceramide C (C24) [Golgi] SLIME rxn, no gene assigned. pseudo-reaction part of the SLIMEr formalism (PR #112); units in mg/gDWh
- mannosylinositol phosphorylceramide C (C26) [Golgi] => 1.11646 mannosylinositol phosphorylceramide backbone [Golgi] + 0.284483 C18:0 chain [cytoplasm] + 0.396698 C26:0 chain [cytoplasm]. mannosylinositol phosphorylceramide C (C26) [Golgi] SLIME rxn, no gene assigned. pseudo-reaction part of the SLIMEr formalism (PR #112); units in mg/gDWh
- mannosylinositol phosphorylceramide A (C24) [Golgi] => 1.05641 mannosylinositol phosphorylceramide backbone [Golgi] + 0.284483 C18:0 chain [cytoplasm] + 0.368644 C24:0 chain [cytoplasm]. mannosylinositol phosphorylceramide A (C24) [Golgi] SLIME rxn, no gene assigned. pseudo-reaction part of the SLIMEr formalism (PR #112); units in mg/gDWh
- mannosylinositol phosphorylceramide A (C26) [Golgi] => 1.08446 mannosylinositol phosphorylceramide backbone [Golgi] + 0.284483 C18:0 chain [cytoplasm] + 0.396698 C26:0 chain [cytoplasm]. mannosylinositol phosphorylceramide A (C26) [Golgi] SLIME rxn, no gene assigned. pseudo-reaction part of the SLIMEr formalism (PR #112); units in mg/gDWh
- mannosylinositol phosphorylceramide B (C24) [Golgi] => 1.07241 mannosylinositol phosphorylceramide backbone [Golgi] + 0.284483 C18:0 chain [cytoplasm] + 0.368644 C24:0 chain [cytoplasm]. mannosylinositol phosphorylceramide B (C24) [Golgi] SLIME rxn, no gene assigned. pseudo-reaction part of the SLIMEr formalism (PR #112); units in mg/gDWh
- mannosylinositol phosphorylceramide B (C26) [Golgi] => 1.10046 mannosylinositol phosphorylceramide backbone [Golgi] + 0.284483 C18:0 chain [cytoplasm] + 0.396698 C26:0 chain [cytoplasm]. mannosylinositol phosphorylceramide B (C26) [Golgi] SLIME rxn, no gene assigned. pseudo-reaction part of the SLIMEr formalism (PR #112); units in mg/gDWh
- mannosylinositol phosphorylceramide D (C24) [Golgi] => 1.1044 mannosylinositol phosphorylceramide backbone [Golgi] + 0.284483 C18:0 chain [cytoplasm] + 0.368644 C24:0 chain [cytoplasm]. mannosylinositol phosphorylceramide D (C24) [Golgi] SLIME rxn, no gene assigned. pseudo-reaction part of the SLIMEr formalism (PR #112); units in mg/gDWh
- mannosylinositol phosphorylceramide D (C26) [Golgi] => 1.13246 mannosylinositol phosphorylceramide backbone [Golgi] + 0.284483 C18:0 chain [cytoplasm] + 0.396698 C26:0 chain [cytoplasm]. mannosylinositol phosphorylceramide D (C26) [Golgi] SLIME rxn, no gene assigned. pseudo-reaction part of the SLIMEr formalism (PR #112); units in mg/gDWh
- ergosteryl palmitoleate [endoplasmic reticulum membrane] => 0.633054 ergosterol ester backbone [endoplasmic reticulum membrane] + 0.254413 C16:1 chain [cytoplasm]. ergosteryl palmitoleate [endoplasmic reticulum membrane] SLIME rxn, no gene assigned. pseudo-reaction part of the SLIMEr formalism (PR #112); units in mg/gDWh
- ergosterol ester backbone [endoplasmic reticulum membrane] <=> ergosterol ester backbone [cytoplasm]. ergosterol ester transport, ER membrane-cytoplasm, no gene assigned. pseudo-reaction part of the SLIMEr formalism (PR #112); units in mg/gDWh
- ergosteryl oleate [endoplasmic reticulum membrane] => 0.661108 ergosterol ester backbone [endoplasmic reticulum membrane] + 0.282467 C18:1 chain [cytoplasm]. ergosteryl oleate [endoplasmic reticulum membrane] SLIME rxn, no gene assigned. pseudo-reaction part of the SLIMEr formalism (PR #112); units in mg/gDWh
- phosphatidyl-L-serine (1-16:0, 2-16:1) [endoplasmic reticulum membrane] => 0.733964 phosphatidyl-L-serine backbone [endoplasmic reticulum membrane] + 0.256429 C16:0 chain [cytoplasm] + 0.254413 C16:1 chain [cytoplasm]. phosphatidyl-L-serine (1-16:0, 2-16:1) [endoplasmic reticulum membrane] SLIME rxn, no gene assigned. pseudo-reaction part of the SLIMEr formalism (PR #112); units in mg/gDWh
- phosphatidyl-L-serine backbone [endoplasmic reticulum membrane] <=> phosphatidyl-L-serine backbone [cytoplasm]. phosphatidyl-L-serine transport, ER membrane-cytoplasm, no gene assigned. pseudo-reaction part of the SLIMEr formalism (PR #112); units in mg/gDWh
- phosphatidyl-L-serine (1-16:1, 2-16:1) [endoplasmic reticulum membrane] => 0.731948 phosphatidyl-L-serine backbone [endoplasmic reticulum membrane] + 0.508826 C16:1 chain [cytoplasm]. phosphatidyl-L-serine (1-16:1, 2-16:1) [endoplasmic reticulum membrane] SLIME rxn, no gene assigned. pseudo-reaction part of the SLIMEr formalism (PR #112); units in mg/gDWh
- phosphatidyl-L-serine (1-18:0, 2-16:1) [endoplasmic reticulum membrane] => 0.762018 phosphatidyl-L-serine backbone [endoplasmic reticulum membrane] + 0.254413 C16:1 chain [cytoplasm] + 0.284483 C18:0 chain [cytoplasm]. phosphatidyl-L-serine (1-18:0, 2-16:1) [endoplasmic reticulum membrane] SLIME rxn, no gene assigned. pseudo-reaction part of the SLIMEr formalism (PR #112); units in mg/gDWh
- phosphatidyl-L-serine (1-18:1, 2-16:1) [endoplasmic reticulum membrane] => 0.760002 phosphatidyl-L-serine backbone [endoplasmic reticulum membrane] + 0.254413 C16:1 chain [cytoplasm] + 0.282467 C18:1 chain [cytoplasm]. phosphatidyl-L-serine (1-18:1, 2-16:1) [endoplasmic reticulum membrane] SLIME rxn, no gene assigned. pseudo-reaction part of the SLIMEr formalism (PR #112); units in mg/gDWh
- phosphatidyl-L-serine (1-16:0, 2-18:1) [endoplasmic reticulum membrane] => 0.762018 phosphatidyl-L-serine backbone [endoplasmic reticulum membrane] + 0.256429 C16:0 chain [cytoplasm] + 0.282467 C18:1 chain [cytoplasm]. phosphatidyl-L-serine (1-16:0, 2-18:1) [endoplasmic reticulum membrane] SLIME rxn, no gene assigned. pseudo-reaction part of the SLIMEr formalism (PR #112); units in mg/gDWh
- phosphatidyl-L-serine (1-16:1, 2-18:1) [endoplasmic reticulum membrane] => 0.760002 phosphatidyl-L-serine backbone [endoplasmic reticulum membrane] + 0.254413 C16:1 chain [cytoplasm] + 0.282467 C18:1 chain [cytoplasm]. phosphatidyl-L-serine (1-16:1, 2-18:1) [endoplasmic reticulum membrane] SLIME rxn, no gene assigned. pseudo-reaction part of the SLIMEr formalism (PR #112); units in mg/gDWh
- phosphatidyl-L-serine (1-18:0, 2-18:1) [endoplasmic reticulum membrane] => 0.790072 phosphatidyl-L-serine backbone [endoplasmic reticulum membrane] + 0.284483 C18:0 chain [cytoplasm] + 0.282467 C18:1 chain [cytoplasm]. phosphatidyl-L-serine (1-18:0, 2-18:1) [endoplasmic reticulum membrane] SLIME rxn, no gene assigned. pseudo-reaction part of the SLIMEr formalism (PR #112); units in mg/gDWh